# Cardiolipin Biosynthesis CL(i-15:0/18:0/i-19:0/i-19:0) (PW242209)

Organism: Homo sapiens
Category: Metabolic

## Summary
Cardiolipin (CL) is an important component of the inner mitochondrial membrane where it constitutes about 20% of the total lipid composition. It is essential for the optimal function of numerous enzymes that are involved in mitochondrial energy metabolism (Wikipedia). Cardiolipin biosynthesis occurs mainly in the mitochondria, but there also exists an alternative synthesis route for CDP-diacylglycerol that takes place in the endoplasmic reticulum. This second route may supplement this pathway. All membrane-localized enzymes are coloured dark green in the image. First, dihydroxyacetone phosphate (or glycerone phosphate) from glycolysis is used by the cytosolic enzyme glycerol-3-phosphate dehydrogenase [NAD(+)] to synthesize sn-glycerol 3-phosphate. Second, the mitochondrial outer membrane enzyme glycerol-3-phosphate acyltransferase esterifies an acyl-group to the sn-1 position of sn-glycerol 3-phosphate to form 1-acyl-sn-glycerol 3-phosphate (lysophosphatidic acid or LPA). Third, the enzyme 1-acyl-sn-glycerol-3-phosphate acyltransferase converts LPA into phosphatidic acid (PA or 1,2-diacyl-sn-glycerol 3-phosphate) by esterifying an acyl-group to the sn-2 position of the glycerol backbone. PA is then transferred to the inner mitochondrial membrane to continue cardiolipin synthesis. Fourth, magnesium-dependent phosphatidate cytidylyltransferase catalyzes the conversion of PA into CDP-diacylglycerol. Fifth, CDP-diacylglycerol--glycerol-3-phosphate 3-phosphatidyltransferase synthesizes phosphatidylglycerophosphate (PGP). Sixth, phosphatidylglycerophosphatase and protein-tyrosine phosphatase dephosphorylates PGP to form phosphatidylglycerol (PG). Last, cardiolipin synthase catalyzes the synthesis of cardiolipin by transferring a phosphatidyl group from a second CDP-diacylglycerol to PG. It requires a divalent metal cation cofactor.

## Reactions among these elements
1. Dihydroxyacetone phosphate + NADH => Glycerol 3-phosphate + NAD; catalysed by Glycerol-3-phosphate dehydrogenase [NAD(+)], cytoplasmic (GPD1)
2. Isopentadecanoyl-CoA + Glycerol 3-phosphate => Coenzyme A + LysoPA(i-15:0/0:0); catalysed by Glycerol-3-phosphate acyltransferase

## Proteins
Glycerol-3-phosphate dehydrogenase [NAD(+)], cytoplasmic (GPD1, P21695); 1-Acyl-sn-glycerol-3-phosphate acyltransferase epsilon (AGPAT5, Q9NUQ2); Phosphatidate cytidylyltransferase 2 (CDS2, O95674); CDP-diacylglycerol--glycerol-3-phosphate 3-phosphatidyltransferase, mitochondrial (PGS1, Q32NB8); Phosphatidylglycerophosphatase and protein-tyrosine phosphatase 1 (PTPMT1, Q8WUK0); Cardiolipin synthase (CRLS1, Q9UJA2); Glycerol-3-phosphate acyltransferase

## Genes in the diagram
GPAM

## Metabolites
CDP-DG(i-19:0/i-19:0); Coenzyme A; Cytidine monophosphate; Cytidine triphosphate; Dihydroxyacetone phosphate; Glycerol 3-phosphate; Hydrogen Ion; Isopentadecanoyl-CoA; LysoPA(i-15:0/0:0); NAD; NADH; PA(i-15:0/18:0); PG(16:0/16:0); Phosphate; Pyrophosphate; Stearoyl-CoA; Water

## References
PMID 16678169, PMID 21173190, PMID 22409430, PMID 16460752